Fatty acid degradation in Morganella morganii subsp. morganii KT
Subsystem of Path2Models BMID000000142651, a genome-scale metabolic model of Morganella morganii subsp. morganii KT. It holds 28 reactions and 10 genes.
The model assigns no subsystems; reactions are grouped by the KEGG pathway of their KEGG reaction, so a group may be only a fragment of its pathway. Arrows are two-way because the pipeline did not curate directions.

1. Palmitoyl-CoA:oxygen 2-oxidoreductase, EC 1.3.3.6, 1.3.8.7, 1.3.8.8, 1.3.8.9, 1.3.99.-, 1.3.99.13, 1.3.99.3
   H(+) + palmitoyl-CoA + FAD <=> H(+) + FADH2 + (E)-hexadec-2-enoyl-CoA  (intracellular)
   Genes: MU9_1264
   KEGG R01279

2. (S)-3-Hydroxyhexadecanoyl-CoA hydro-lyase, EC 4.2.1.17, 4.2.1.74
   H2O + (E)-hexadec-2-enoyl-CoA <=> (S)-3-hydroxypalmitoyl-CoA  (intracellular)
   Genes: MU9_2599 or MU9_771
   KEGG R04738

3. (S)-3-Hydroxyhexadecanoyl-CoA:NAD+ oxidoreductase, EC 1.1.1.211, 1.1.1.35
   H(+) + NADH(2-) + 3-oxopalmitoyl-CoA(4-) <=> NAD(+) + (S)-3-hydroxypalmitoyl-CoA  (intracellular)
   Genes: MU9_2599 or MU9_771
   KEGG R04737

4. (S)-3-Hydroxybutanoyl-CoA:NAD+ oxidoreductase, EC 1.1.1.157, 1.1.1.211, 1.1.1.35
   H(+) + NADH(2-) + acetoacetyl-CoA(4-) <=> (S)-3-hydroxybutanoyl-CoA(4-) + NAD(+)  (intracellular)
   Genes: MU9_2599 or MU9_771
   KEGG R01975

5. (S)-3-Hydroxybutanoyl-CoA hydro-lyase, EC 4.2.1.-, 4.2.1.116, 4.2.1.17, 4.2.1.55
   H2O + crotonoyl-CoA(4-) <=> (S)-3-hydroxybutanoyl-CoA(4-)  (intracellular)
   Genes: MU9_2599 or MU9_771
   KEGG R03026

6. (S)-3-Hydroxybutanoyl-CoA 3-epimerase, EC 5.1.2.3
   (R)-3-hydroxybutanoyl-CoA(4-) <=> (S)-3-hydroxybutanoyl-CoA(4-)  (intracellular)
   Genes: MU9_2599 or MU9_771
   KEGG R03276

7. (S)-hydroxyhexanoyl-CoA:NAD+ oxidoreductase, EC 1.1.1.211, 1.1.1.35
   H(+) + NADH(2-) + 3-oxohexanoyl-CoA <=> (S)-3-hydroxyhexanoyl-CoA + NAD(+)  (intracellular)
   Genes: MU9_2599 or MU9_771
   KEGG R04748

8. (S)-Hydroxyhexanoyl-CoA hydro-lyase, EC 4.2.1.-, 4.2.1.17, 4.2.1.74
   H2O + trans-hex-2-enoyl-CoA <=> (S)-3-hydroxyhexanoyl-CoA  (intracellular)
   Genes: MU9_2599 or MU9_771
   KEGG R04749

9. (S)-hydroxyoctanoyl-CoA:NAD+ oxidoreductase, EC 1.1.1.211, 1.1.1.35
   H(+) + NADH(2-) + 3-oxooctanoyl-CoA <=> (S)-3-hydroxyoctanoyl-CoA + NAD(+)  (intracellular)
   Genes: MU9_2599 or MU9_771
   KEGG R04745

10. (S)-Hydroxyoctanoyl-CoA hydro-lyase, EC 4.2.1.17, 4.2.1.74
   H2O + trans-oct-2-enoyl-CoA <=> (S)-3-hydroxyoctanoyl-CoA  (intracellular)
   Genes: MU9_2599 or MU9_771
   KEGG R04746

11. (S)-hydroxydecanoyl-CoA:NAD+ oxidoreductase, EC 1.1.1.211, 1.1.1.35
   H(+) + NADH(2-) + 3-oxodecanoyl-CoA <=> (S)-3-hydroxydecanoyl-CoA + NAD(+)  (intracellular)
   Genes: MU9_2599 or MU9_771
   KEGG R04743

12. (S)-Hydroxydecanoyl-CoA hydro-lyase, EC 4.2.1.17, 4.2.1.74
   H2O + trans-dec-2-enoyl-CoA <=> (S)-3-hydroxydecanoyl-CoA  (intracellular)
   Genes: MU9_2599 or MU9_771
   KEGG R04744

13. (S)-3-hydroxydodecanoyl-CoA:NAD+ oxidoreductase, EC 1.1.1.211, 1.1.1.35
   H(+) + NADH(2-) + 3-oxolauroyl-CoA <=> (S)-3-hydroxylauroyl-CoA + NAD(+)  (intracellular)
   Genes: MU9_2599 or MU9_771
   KEGG R04741

14. (S)-3-Hydroxydodecanoyl-CoA hydro-lyase, EC 4.2.1.17, 4.2.1.74
   H2O + trans-dodec-2-enoyl-CoA(4-) <=> (S)-3-hydroxylauroyl-CoA  (intracellular)
   Genes: MU9_2599 or MU9_771
   KEGG R04170

15. primary_alcohol:NAD+ oxidoreductase, EC 1.1.1.1, 1.1.1.71
   H(+) + NADH(2-) + aldehyde <=> NAD(+) + a primary alcohol  (intracellular)
   Genes: MU9_1071 or MU9_2315 or MU9_3164
   KEGG R00623, R07326

16. (S)-3-Hydroxytetradecanoyl-CoA:NAD+ oxidoreductase, EC 1.1.1.211, 1.1.1.35
   H(+) + NADH(2-) + 3-oxotetradecanoyl-CoA <=> (S)-3-hydroxytetradecanoyl-CoA + NAD(+)  (intracellular)
   Genes: MU9_2599 or MU9_771
   KEGG R04739

17. (S)-3-Hydroxytetradecanoyl-CoA hydro-lyase, EC 4.2.1.17, 4.2.1.74
   H2O + trans-tetradec-2-enoyl-CoA <=> (S)-3-hydroxytetradecanoyl-CoA  (intracellular)
   Genes: MU9_2599 or MU9_771
   KEGG R04740

18. Tetradecanoyl-CoA:(acceptor) 2,3-oxidoreductase, EC 1.3.3.6, 1.3.8.7, 1.3.8.8, 1.3.8.9, 1.3.99.-, 1.3.99.13, 1.3.99.3
   H(+) + myristoyl-CoA(4-) + FAD <=> H(+) + FADH2 + trans-tetradec-2-enoyl-CoA  (intracellular)
   Genes: MU9_1264
   KEGG R03990

19. Lauroyl-CoA:(acceptor) 2,3-oxidoreductase, EC 1.3.3.6, 1.3.8.7, 1.3.8.8, 1.3.99.-, 1.3.99.13, 1.3.99.3
   H(+) + lauroyl-CoA(4-) + FAD <=> H(+) + FADH2 + trans-dodec-2-enoyl-CoA(4-)  (intracellular)
   Genes: MU9_1264
   KEGG R03857

20. Decanoyl-CoA:(acceptor) 2,3-oxidoreductase, EC 1.3.3.6, 1.3.8.7, 1.3.8.8, 1.3.99.-, 1.3.99.13, 1.3.99.3
   H(+) + FADH2 + trans-dec-2-enoyl-CoA <=> H(+) + decanoyl-CoA + FAD  (intracellular)
   Genes: MU9_1264
   KEGG R04754

21. Octanoyl-CoA:oxygen 2-oxidoreductase, EC 1.3.3.6, 1.3.8.7, 1.3.8.8, 1.3.99.-, 1.3.99.13, 1.3.99.3
   H(+) + octanoyl-CoA(4-) + FAD <=> H(+) + FADH2 + trans-oct-2-enoyl-CoA  (intracellular)
   Genes: MU9_1264
   KEGG R03777

22. Hexanoyl-CoA:(acceptor) 2,3-oxidoreductase, EC 1.3.3.6, 1.3.8.1, 1.3.8.7, 1.3.8.8, 1.3.99.-, 1.3.99.13, 1.3.99.2, 1.3.99.3
   H(+) + FADH2 + trans-hex-2-enoyl-CoA <=> H(+) + hexanoyl-CoA + FAD  (intracellular)
   Genes: MU9_1264
   KEGG R04751

23. Butanoyl-CoA:oxygen 2-oxidoreductase, EC 1.3.3.6, 1.3.8.1, 1.3.8.7, 1.3.99.-, 1.3.99.2, 1.3.99.3
   H(+) + crotonoyl-CoA(4-) + FADH2 <=> H(+) + butanoyl-CoA + FAD  (intracellular)
   Genes: MU9_1264
   KEGG R01175

24. butanoyl-CoA:acetyl-CoA C-butanoyltransferase, EC 2.3.1.155, 2.3.1.16, 2.3.1.9
   CoA + 3-oxohexanoyl-CoA <=> acetyl-CoA(4-) + butanoyl-CoA  (intracellular)
   Genes: MU9_369
   KEGG R01177

25. Acetyl-CoA:acetyl-CoA C-acetyltransferase, EC 2.3.1.16, 2.3.1.9
   CoA + acetoacetyl-CoA(4-) <=> 2 acetyl-CoA(4-)  (intracellular)
   Genes: MU9_369
   KEGG R00238

26. Long-chain-fatty-acid:[acyl-carrier-protein] ligase (AMP-forming), EC 6.2.1.20
   ATP + oleate + holo-[acyl-carrier protein] <=> diphosphate(3-) + AMP + acyl-[acyl-carrier protein]  (intracellular)
   Genes: MU9_1286
   KEGG R01406

27. Palmitate:CoA ligase (AMP-forming), EC 6.2.1.12, 6.2.1.3
   diphosphate(3-) + AMP + palmitoyl-CoA <=> palmitate + CoA + ATP  (intracellular)
   Genes: MU9_2088 or MU9_3071
   KEGG R01280

28. cis,cis-3,6-Dodecadienoyl-CoA delta3-cis-delta2-trans-isomerase, EC 5.3.3.8
   trans,cis-Lauro-2,6-dienoyl-CoA <=> cis,cis-3,6-Dodecadienoyl-CoA  (intracellular)
   Genes: MU9_2599 or MU9_771
   KEGG R04756